Cardiolipin Biosynthesis CL(14:0/22:5(7Z,10Z,13Z,16Z,19Z)/22:5(4Z,7Z,10Z,13Z,16Z)/18:1(9Z)) (PW222987)

Organism: Homo sapiens
Category: Metabolic

Description
Cardiolipin (CL) is an important component of the inner mitochondrial membrane where it constitutes about 20% of the total lipid composition. It is essential for the optimal function of numerous enzymes that are involved in mitochondrial energy metabolism (Wikipedia). Cardiolipin biosynthesis occurs mainly in the mitochondria, but there also exists an alternative synthesis route for CDP-diacylglycerol that takes place in the endoplasmic reticulum. This second route may supplement this pathway. All membrane-localized enzymes are coloured dark green in the image. First, dihydroxyacetone phosphate (or glycerone phosphate) from glycolysis is used by the cytosolic enzyme glycerol-3-phosphate dehydrogenase [NAD(+)] to synthesize sn-glycerol 3-phosphate. Second, the mitochondrial outer membrane enzyme glycerol-3-phosphate acyltransferase esterifies an acyl-group to the sn-1 position of sn-glycerol 3-phosphate to form 1-acyl-sn-glycerol 3-phosphate (lysophosphatidic acid or LPA). Third, the enzyme 1-acyl-sn-glycerol-3-phosphate acyltransferase converts LPA into phosphatidic acid (PA or 1,2-diacyl-sn-glycerol 3-phosphate) by esterifying an acyl-group to the sn-2 position of the glycerol backbone. PA is then transferred to the inner mitochondrial membrane to continue cardiolipin synthesis. Fourth, magnesium-dependent phosphatidate cytidylyltransferase catalyzes the conversion of PA into CDP-diacylglycerol. Fifth, CDP-diacylglycerol--glycerol-3-phosphate 3-phosphatidyltransferase synthesizes phosphatidylglycerophosphate (PGP). Sixth, phosphatidylglycerophosphatase and protein-tyrosine phosphatase dephosphorylates PGP to form phosphatidylglycerol (PG). Last, cardiolipin synthase catalyzes the synthesis of cardiolipin by transferring a phosphatidyl group from a second CDP-diacylglycerol to PG. It requires a divalent metal cation cofactor.

Reactions among these elements
1. Dihydroxyacetone phosphate + NADH => Glycerol 3-phosphate + NAD; enzyme: Glycerol-3-phosphate dehydrogenase [NAD(+)], cytoplasmic (GPD1)
2. CDP-DG(14:0/18:1(9Z)) + Glycerol 3-phosphate => PGP(14:0/18:1(9Z)) + Cytidine monophosphate; enzyme: CDP-diacylglycerol--glycerol-3-phosphate 3-phosphatidyltransferase, mitochondrial
3. Tetradecanoyl-CoA  + Glycerol 3-phosphate => Coenzyme A + LysoPA(14:0/0:0); enzyme: Glycerol-3-phosphate acyltransferase (GPAM), glycerol-3-phosphate acyltransferase
4. LysoPA(14:0/0:0) + Oleoyl-CoA => Coenzyme A + PA(14:0/18:1(9Z)); enzyme: 1-Acyl-sn-glycerol-3-phosphate acyltransferase epsilon

Proteins
Glycerol-3-phosphate dehydrogenase [NAD(+)], cytoplasmic (GPD1, P21695); 1-Acyl-sn-glycerol-3-phosphate acyltransferase epsilon (AGPAT5, Q9NUQ2); Phosphatidate cytidylyltransferase 2 (CDS2, O95674); CDP-diacylglycerol--glycerol-3-phosphate 3-phosphatidyltransferase, mitochondrial (PGS1, Q32NB8); Phosphatidylglycerophosphatase and protein-tyrosine phosphatase 1 (PTPMT1, Q8WUK0); Cardiolipin synthase (CRLS1, Q9UJA2); Glycerol-3-phosphate acyltransferase

Genes in the diagram
GPAM

Metabolites
CDP-DG(14:0/18:1(9Z)); Coenzyme A; Cytidine monophosphate; Cytidine triphosphate; Dihydroxyacetone phosphate; Glycerol 3-phosphate; Hydrogen Ion; LysoPA(14:0/0:0); NAD; NADH; Oleoyl-CoA; PA(14:0/18:1(9Z)); PG(16:0/16:0); PGP(14:0/18:1(9Z)); Phosphate; Pyrophosphate; Tetradecanoyl-CoA ; Water

References
PMID 16678169, PMID 21173190, PMID 22409430, PMID 16460752